Citric Acid Cycle in an organism or community that the file does not name
Subsystem of SRR9206149.asm1 (Gibbons-Lab/2021_microbiome_course_data), a genome-scale metabolic model of an organism or community that the file does not name. It holds 16 reactions and 21 genes.
The model file names no subsystems; reactions are grouped by the subsystem or pathway that their identifiers have in BiGG, VMH, KEGG or MetaCyc, so a group may be only a fragment of its pathway.

1. Oxoglutarate dehydrogenase (dihydrolipoamide S-succinyltransferase), EC 2.3.1.61
   Coenzyme A + S Succinyldihydrolipoamide -> Dihydrolipoamide + Succinyl-CoA  (cytosol)
   Genes: k141_38_29
   MetaNetX MNXR95656

2. Succinyl-CoA synthetase (ADP-forming), EC 6.2.1.5
   ATP + Coenzyme A + Succinate <-> ADP + Phosphate + Succinyl-CoA  (cytosol)
   Genes: k141_108_79 or (k141_142_96 and k141_142_97)
   Rhea 17661, 17662; KEGG R00405; MetaNetX MNXR104635

3. FRD, EC 1.3.5.1
   Flavin adenine dinucleotide reduced + Fumarate -> Flavin adenine dinucleotide oxidized + Succinate  (cytosol)
   Genes: k141_108_70
   Rhea 30343, 30344; KEGG R00408; MetaNetX MNXR99636

4. Fumarate reductase
   Fumarate + Menaquinol 8 -> Menaquinone 8 + Succinate  (cytosol)
   Genes: k141_108_70
   Rhea 29215, 29216; MetaNetX MNXR99637

5. Fumarate reductase, EC 1.3.99.1
   2-Demethylmenaquinol 8 + Fumarate -> 2-Demethylmenaquinone 8 + Succinate  (cytosol)
   Genes: k141_108_70
   MetaNetX MNXR99639

6. Fumarase, EC 4.2.1.2
   Fumarate + H2O <-> L-Malate  (cytosol)
   Genes: k141_37_5 or k141_62_8
   Rhea 12460, 12461; KEGG R01082; MetaNetX MNXR99705

7. Malate dehydrogenase, EC 1.1.1.299, 1.1.1.37
   L-Malate + Nicotinamide adenine dinucleotide <-> H+ + Nicotinamide adenine dinucleotide - reduced + Oxaloacetate  (cytosol)
   Genes: k141_9_43
   Rhea 21432, 21433; KEGG R00342; MetaNetX MNXR101439

8. Citrate synthase, EC 2.3.3.1, 2.3.3.16, 2.3.3.3
   Acetyl-CoA + H2O + Oxaloacetate -> Citrate + Coenzyme A + H+  (cytosol)
   Genes: k141_91_195
   Rhea 16845, 16846; KEGG R00351; MetaNetX MNXR96920

9. Aconitate hydratase, EC 4.2.1.3
   Citrate <-> Isocitrate  (cytosol)
   Genes: k141_91_197 or (k141_32_3 and k141_32_4)
   Rhea 10336, 10337; KEGG R01324; MetaNetX MNXR95384

10. Aconitase (half-reaction B, Isocitrate hydro-lyase), EC 4.2.1.3
   Cis-Aconitate + H2O <-> Isocitrate  (cytosol)
   Genes: k141_91_197
   Rhea 22144, 22145; KEGG R01900; MetaNetX MNXR95387

11. Isocitrate dehydrogenase (NADP), EC 1.1.1.42
   Isocitrate + Nicotinamide adenine dinucleotide phosphate <-> 2-Oxoglutarate + CO2 + Nicotinamide adenine dinucleotide phosphate - reduced  (cytosol)
   Genes: k141_91_196
   Rhea 19629, 19630; KEGG R00267; MetaNetX MNXR100781

12. 2-Oxogluterate dehydrogenase, EC 1.2.1.52, 1.2.4.2, 1.8.1.4, 2.3.1.61
   2-Oxoglutarate + Coenzyme A + Nicotinamide adenine dinucleotide -> CO2 + Nicotinamide adenine dinucleotide - reduced + Succinyl-CoA  (cytosol)
   Genes: k141_108_72 or k141_139_31 or (k141_108_72 and k141_38_29) or (k141_38_27 and k141_38_29)
   Rhea 27786, 27787; KEGG R08549; MetaNetX MNXR95655

13. MNXR84838
   2-Oxoglutarate + Coenzyme A + 2 Oxidized ferredoxin -> CO2 + 2 Reduced ferredoxin + H+ + Succinyl-CoA  (cytosol)
   Genes: k141_127_78 and k141_127_79

14. 2 oxoglutarate decarboxylase, EC 4.1.1.71
   2-Oxoglutarate + H+ -> CO2 + Succinic semialdehyde  (cytosol)
   Genes: k141_129_21 or k141_32_42
   Rhea 10524, 10525; KEGG R00272; MetaNetX MNXR102243

15. Aconitase (half-reaction A, Citrate hydro-lyase), EC 4.2.1.3
   Citrate <-> Cis-Aconitate + H2O  (cytosol)
   Genes: k141_91_197
   Rhea 10228, 10229; KEGG R01325; MetaNetX MNXR95386

16. Succinate dehydrogenase, EC 1.3.5.1
   Flavin adenine dinucleotide reduced + Fumarate -> Flavin adenine dinucleotide oxidized + Succinate  (cytosol)
   Genes: k141_108_70 or k141_39_4
   Rhea 30343, 30344; KEGG R00408; MetaNetX MNXR99636